One subsystem of Lactobacillus_SEED_model (itsamit/Type-2-diabetes), a genome-scale metabolic model of an organism or community that the file does not name: 11 reactions and 12 genes.
The model file names no subsystems; reactions are grouped by the subsystem or pathway that their identifiers have in BiGG, VMH, KEGG or MetaCyc, so a group may be only a fragment of its pathway.

reaction | equation | compartment | EC | gene rule | PMID
ATP:D-ribose 5-phosphotransferase | ATP + D-Ribose ⇌ ADP + H+ + ribose-5-phosphate | cytosol_0 | 2.7.1.15 | fig|6666666.649842.peg.160 | -
ATP D ribose 5 phosphate diphosphotransferase | ATP + ribose-5-phosphate ⇌ AMP + H+ + PRPP | cytosol_0 | 2.7.6.1 | fig|6666666.649842.peg.1917 or fig|6666666.649842.peg.1245 | -
Sedoheptulose 7 phosphate D glyceraldehyde 3 phosphate glycolaldehyde transferase | Glyceraldehyde3-phosphate + Sedoheptulose7-phosphate ⇌ ribose-5-phosphate + D-Xylulose5-phosphate | cytosol_0 | 2.2.1.1 | fig|6666666.649842.peg.1282 | -
D-Ribose 1,5-phosphomutase | Ribose 1-phosphate ⇌ ribose-5-phosphate | cytosol_0 | 5.4.2.2, 5.4.2.7 | fig|6666666.649842.peg.1028 | -
D-Ribulose-5-phosphate 3-epimerase | D-Ribulose5-phosphate ⇌ D-Xylulose5-phosphate | cytosol_0 | 5.1.3.1 | fig|6666666.649842.peg.1421 or fig|6666666.649842.peg.1707 | -
D Xylulose 5 phosphate D glyceraldehyde 3 phosphate lyase adding phosphate acetyl phosphate forming | Phosphate + D-Xylulose5-phosphate → H2O + Glyceraldehyde3-phosphate + Acetylphosphate | cytosol_0 | 4.1.2.22, 4.1.2.9 | fig|6666666.649842.peg.996 | -
ATP R glycerate 2 phosphotransferase | ATP + Glycerate ⇌ ADP + H+ + 2-Phospho-D-glycerate | cytosol_0 | 2.7.1.-, 2.7.1.165, 2.7.1.31 | fig|6666666.649842.peg.1616 | -
Deoxyribokinase | ADP + H+ + deoxyribose-5-phosphate ⇌ ATP + Thyminose | cytosol_0 | 2.7.1.15 | fig|6666666.649842.peg.160 | -
beta-D-Glucose-6-phosphate:NADP+ 1-oxoreductase | NADP + beta-D-Glucose 6-phosphate ⇌ NADPH + H+ + 6-phospho-D-glucono-1-5-lactone | cytosol_0 | 1.1.1.49 | fig|6666666.649842.peg.2229 | -
6-Phospho-D-glucono-1,5-lactone lactonohydrolase | H2O + 6-phospho-D-glucono-1-5-lactone → H+ + 6-Phospho-D-gluconate | cytosol_0 | 3.1.1.31 | fig|6666666.649842.peg.482 | -
6-Phospho-D-gluconate:NADP+ 2-oxidoreductase (decarboxylating) | NADP + 6-Phospho-D-gluconate → D-Ribulose5-phosphate + NADPH + CO2 | cytosol_0 | 1.1.1.351, 1.1.1.44 | fig|6666666.649842.peg.1376 | -

Subsystem: Pentose phosphate pathway